AGORA2 Streptococcus mutans TCI 96: Vitamin B12 metabolism
Organism: Streptococcus mutans TCI 96
12 reactions and 2 genes.

1. Cobinamide adenyltransferase (CBIAT), EC 2.5.1.17
   ATP + Cobinamide + proton <-> Adenosyl cobinamide + triphosphate(5-)  (cytosol)

2. Adenosyl cobinamide kinase (GTP) (ADOCBIK2), EC 2.7.1.156
   Adenosyl cobinamide + GTP -> Adenosyl cobinamide phosphate + GDP + proton  (cytosol)

3. Adenosyl cobinamide phosphate guanyltransferase (ACBIPGT), EC 2.7.1.156
   Adenosyl cobinamide phosphate + GTP + proton -> Adenosine-GDP-cobinamide + Diphosphate  (cytosol)

4. Adenosylcobalamin 5-phosphate synthase (ADOCBLS), EC 3.1.3.73
   Adenosine-GDP-cobinamide + N1-(alpha-D-ribosyl)-5,6-dimethylbenzimidazole -> Adenosylcobalamin + GMP + proton  (cytosol)

5. precorrin-8X methylmutase (CPC8MM), EC 5.4.1.2
   cobalt-precorrin 8 <-> Cobyrinate  (cytosol)
   Genes: K5M_RS0104635 or I6L88_RS04035 [WP_002264266.1]

6. Oxygen Independent coproporphyrinogen-III oxidase (CPPPGO2), EC 1.3.99.22
   2 S-Adenosyl-L-methionine + Coproporphyrinogen III -> 2 Carbon dioxide + 2 5-Deoxyadenosine + 2 L-methionine + Protoporphyrinogen IX  (cytosol)

7. protoporphyrinogen oxidase (anaerobic) (PPPGO3), EC 1.3.3.4
   3 Fumarate + Protoporphyrinogen IX -> Protoporphyrin + 3 Succinate  (cytosol)

8. precorrin-8X methylmutase (PC8XM), EC 5.4.1.2
   proton + Precorrin 8 -> Hydrogenobyrinate  (cytosol)
   Genes: K5M_RS0104635 or I6L88_RS04035 [WP_002264266.1]

9. alpha-ribazole 5-phosphate phosphatase (RZ5PP), EC 3.1.3.-
   N1-(5-Phospho-alpha-D-ribosyl)-5,6-dimethylbenzimidazole + Water -> hydrogenphosphate + N1-(alpha-D-ribosyl)-5,6-dimethylbenzimidazole  (cytosol)

10. uroporphyrinogen methyltransferase (UPP3MT), EC 2.1.1.107
   2 S-Adenosyl-L-methionine + Uroporphyrinogen III -> 2 S-Adenosyl-L-homocysteine + dihydrosirohydrochlorin + proton  (cytosol)

11. sirohydrochlorin dehydrogenase (NAD) (SHCHD2), EC 1.3.1.76, 2.1.1.107
   dihydrosirohydrochlorin + Nicotinamide adenine dinucleotide -> proton + Nicotinamide adenine dinucleotide - reduced + sirohydrochlorin  (cytosol)

12. sirohydrochlorin ferrochelatase (SHCHF), EC 2.1.1.107, 1.3.1.76, 4.99.1.4
   Fe2+ + sirohydrochlorin -> 3 proton + Siroheme  (cytosol)

Genes: K5M_RS0104635, I6L88_RS04035